# Microbial metabolism in diverse environments - Nocardioides coralli (part 2 of 2)
KEGG pathway ncq01120
Organism: Nocardioides coralli (Prokaryotes > Bacteria > Actinomycetota > Nocardioides)
The steps and any description are KEGG's general ones. This genome's genes are matched to them by orthology.

Further reactions
* Glycolate <=> Glyoxylate. Glycolate + Acceptor <=> Glyoxylate + Reduced acceptor (R00476, EC 1.1.99.14). Catalysed by glycolate dehydrogenase FAD-linked subunit: K6T13_11765.
* Fumarate + Acetoacetate <=> 4-Fumarylacetoacetate. Acetoacetate + Fumarate <=> 4-Fumarylacetoacetate + H2O (R01364, EC 3.7.1.2). Catalysed by fumarylacetoacetase: fahA (K6T13_02080).
* (S)-Malate <=> Glyoxylate. (S)-Malate + CoA <=> Acetyl-CoA + H2O + Glyoxylate (R00472, EC 2.3.3.9). Catalysed by malate synthase: aceB (K6T13_04015).
* Pyruvate <=> Phosphoenolpyruvate. ATP + Pyruvate <=> ADP + Phosphoenolpyruvate (R00200, EC 2.7.1.40). Catalysed by pyruvate kinase: pyk (K6T13_10425).
* Phosphoenolpyruvate <=> Enolpyruvoyl-2-diphospho-5'-guanosine. Phosphoenolpyruvate + GTP <=> Enolpyruvoyl-2-diphospho-5'-guanosine + Diphosphate (R12646, EC 2.7.7.105). Catalysed by 2-phospho-L-lactate/phosphoenolpyruvate guanylyltransferase: cofC.
* Enolpyruvoyl-2-diphospho-5'-guanosine + 7,8-Didemethyl-8-hydroxy-5-deazariboflavin <=> Dehydro coenzyme F420-0. Enolpyruvoyl-2-diphospho-5'-guanosine + 7,8-Didemethyl-8-hydroxy-5-deazariboflavin <=> GMP + Dehydro coenzyme F420-0 (R12648, EC 2.7.8.28). Catalysed by LPPG:FO 2-phospho-L-lactate transferase: cofD.
* Dehydro coenzyme F420-0 <=> Coenzyme F420-0. Coenzyme F420-0 + FMN <=> Dehydro coenzyme F420-0 + Reduced FMN (R12720, EC 1.3.8.17). Catalysed by dehydro coenzyme F420 reductase / coenzyme F420-0:L-glutamate ligase / coenzyme F420-1:gamma-L-glutamate ligase: cofE.
* Pyruvate <=> Acetyl-CoA. Pyruvate + CoA + NAD+ <=> Acetyl-CoA + CO2 + NADH + H+ (R00209, EC 1.2.1.104). Catalysed by pyruvate dehydrogenase E1 component: aceE (K6T13_06610); dihydrolipoyl dehydrogenase: lpdA (K6T13_04465), lpdA (K6T13_06930); pyruvate dehydrogenase E2 component (dihydrolipoyllysine-residue acetyltransferase): sucB (K6T13_06925).
* Succinate semialdehyde <=> Succinate. Succinate semialdehyde + NAD+ + H2O <=> Succinate + NADH + H+ (R00713, EC 1.2.1.16). Catalysed by succinate-semialdehyde dehydrogenase / glutarate-semialdehyde dehydrogenase: K6T13_03945, K6T13_07335, K6T13_16750.
* Succinate semialdehyde <=> Succinate. Succinate semialdehyde + NADP+ + H2O <=> Succinate + NADPH + H+ (R00714, EC 1.2.1.16, 1.2.1.79). Catalysed by succinate-semialdehyde dehydrogenase / glutarate-semialdehyde dehydrogenase: K6T13_03945, K6T13_07335, K6T13_16750.
* (S)-3-Hydroxybutanoyl-CoA <=> Acetoacetyl-CoA. (S)-3-Hydroxybutanoyl-CoA + NADP+ <=> Acetoacetyl-CoA + NADPH + H+ (R01976, EC 1.1.1.157). Catalysed by 3-hydroxybutyryl-CoA dehydrogenase: K6T13_05910.
* Oxaloacetate <=> Phosphoenolpyruvate. GTP + Oxaloacetate <=> GDP + Phosphoenolpyruvate + CO2 (R00431, EC 4.1.1.32). Catalysed by phosphoenolpyruvate carboxykinase (GTP): K6T13_00745, K6T13_00835.
* Oxaloacetate <=> Phosphoenolpyruvate. ITP + Oxaloacetate <=> IDP + Phosphoenolpyruvate + CO2 (R00726, EC 4.1.1.32). Catalysed by phosphoenolpyruvate carboxykinase (GTP): K6T13_00745, K6T13_00835.
* L-Glutamate <=> L-Glutamine. 2 L-Glutamate + NADP+ <=> L-Glutamine + 2-Oxoglutarate + NADPH + H+ (R00114, EC 1.4.1.13). Catalysed by glutamate synthase (NADPH) large chain: gltB; glutamate synthase (NADPH) small chain: K6T13_10430.
* L-Glutamate <=> 2-Oxoglutarate. L-Glutamate + NAD+ + H2O <=> 2-Oxoglutarate + Ammonia + NADH + H+ (R00243, EC 1.4.1.2). Catalysed by glutamate dehydrogenase: K6T13_13360.
* 2-Oxoglutarate <=> Succinyl-CoA. 2-Oxoglutarate + CoA + NAD+ <=> Succinyl-CoA + CO2 + NADH + H+ (R08549, EC 1.2.1.105). Catalysed by dihydrolipoyl dehydrogenase: lpdA; multifunctional 2-oxoglutarate metabolism enzyme: K6T13_05710.
* 4-Aminobutanoate <=> Succinate semialdehyde. 4-Aminobutanoate + 2-Oxoglutarate <=> Succinate semialdehyde + L-Glutamate (R01648, EC 2.6.1.19). Catalysed by 4-aminobutyrate aminotransferase / (S)-3-amino-2-methylpropionate transaminase / 5-aminovalerate transaminase: gabT.
* L-Glutamate <=> L-Glutamyl-tRNA(Glu). tRNA(Glu) + L-Glutamate + ATP <=> L-Glutamyl-tRNA(Glu) + Diphosphate + AMP (R05578, EC 6.1.1.17). Catalysed by glutamyl-tRNA synthetase: gltX (K6T13_11960).
* L-Glutamyl-tRNA(Glu) <=> (S)-4-Amino-5-oxopentanoate. L-Glutamyl-tRNA(Glu) + NADPH + H+ <=> (S)-4-Amino-5-oxopentanoate + tRNA(Glu) + NADP+ (R04109, EC 1.2.1.70). Catalysed by glutamyl-tRNA reductase: K6T13_01740.
* (S)-4-Amino-5-oxopentanoate <=> 5-Aminolevulinate. 5-Aminolevulinate <=> (S)-4-Amino-5-oxopentanoate (R02272, EC 5.4.3.8). Catalysed by glutamate-1-semialdehyde 2,1-aminomutase: hemL (K6T13_01780), K6T13_14430.
* 5-Aminolevulinate <=> Porphobilinogen. 2 5-Aminolevulinate <=> Porphobilinogen + 2 H2O (R00036, EC 4.2.1.24). Catalysed by porphobilinogen synthase: hemB (K6T13_01755).
* Porphobilinogen <=> Hydroxymethylbilane. 4 Porphobilinogen + H2O <=> Hydroxymethylbilane + 4 Ammonia (R00084, EC 2.5.1.61). Catalysed by hydroxymethylbilane synthase: hemC (K6T13_01745).
* Hydroxymethylbilane <=> Uroporphyrinogen III. Hydroxymethylbilane <=> Uroporphyrinogen III + H2O (R03165, EC 4.2.1.75). Catalysed by uroporphyrinogen III methyltransferase / synthase: K6T13_01750.
* Uroporphyrinogen III <=> Precorrin 2. 2 S-Adenosyl-L-methionine + Uroporphyrinogen III <=> 2 S-Adenosyl-L-homocysteine + Precorrin 2 (R03194, EC 2.1.1.107). Catalysed by uroporphyrin-III C-methyltransferase / precorrin-2 dehydrogenase / sirohydrochlorin ferrochelatase: cobA (K6T13_08855); uroporphyrinogen III methyltransferase / synthase: K6T13_01750.
* Precorrin 2 <=> Sirohydrochlorin. Precorrin 2 + NAD+ <=> Sirohydrochlorin + NADH + H+ (R03947, EC 1.3.1.76). Catalysed by uroporphyrin-III C-methyltransferase / precorrin-2 dehydrogenase / sirohydrochlorin ferrochelatase: cobA.
* 3-Phospho-D-glycerate <=> 3-Phosphonooxypyruvate. 3-Phospho-D-glycerate + NAD+ <=> 3-Phosphonooxypyruvate + NADH + H+ (R01513, EC 1.1.1.95). Catalysed by D-3-phosphoglycerate dehydrogenase / 2-oxoglutarate reductase: serA (K6T13_12090), K6T13_14100.
* D-Fructose 6-phosphate <=> D-Fructose 1,6-bisphosphate. Diphosphate + D-Fructose 6-phosphate <=> Orthophosphate + D-Fructose 1,6-bisphosphate (R00764, EC 2.7.1.90). Catalysed by ATP-dependent phosphofructokinase / diphosphate-dependent phosphofructokinase: K6T13_10835.
* D-Ribose 5-phosphate <=> 5-Phospho-alpha-D-ribose 1-diphosphate. ATP + D-Ribose 5-phosphate <=> AMP + 5-Phospho-alpha-D-ribose 1-diphosphate (R01049, EC 2.7.6.1). Catalysed by ribose-phosphate pyrophosphokinase: K6T13_03640.
* Hydrogen sulfide + O-Acetyl-L-serine <=> Acetate + L-Cysteine. O-Acetyl-L-serine + Hydrogen sulfide <=> L-Cysteine + Acetate (R00897, EC 2.5.1.47). Catalysed by cysteine synthase: K6T13_06485.
* L-Serine <=> 5,10-Methylenetetrahydromethanopterin. L-Serine + 5,6,7,8-Tetrahydromethanopterin <=> 5,10-Methylenetetrahydromethanopterin + Glycine + H2O (R09099, EC 2.1.2.1). Catalysed by glycine hydroxymethyltransferase: K6T13_07240.
* 2-Phospho-D-glycerate <=> 3-Phospho-D-glycerate (R01518, EC 5.4.2.11). Catalysed by 2,3-bisphosphoglycerate-dependent phosphoglycerate mutase: K6T13_14930.
* alpha-D-Glucose 6-phosphate <=> beta-D-Fructose 6-phosphate (R02740, EC 5.3.1.9). Catalysed by glucose-6-phosphate isomerase: pgi.
* Homogentisate <=> 4-Maleylacetoacetate. Homogentisate + Oxygen <=> 4-Maleylacetoacetate (R02519, EC 1.13.11.5). Catalysed by homogentisate 1,2-dioxygenase: K6T13_02115.
* Maleylpyruvate <=> 3-Fumarylpyruvate (R03868, EC 5.2.1.4). Catalysed by maleylpyruvate isomerase: K6T13_08475, K6T13_08485.
* D-Gluconic acid <=> 6-Phospho-D-gluconate. ATP + D-Gluconic acid <=> ADP + 6-Phospho-D-gluconate (R01737, EC 2.7.1.12). Catalysed by gluconokinase: K6T13_13225.
* L-Aspartate 4-semialdehyde <=> (2S,4S)-4-Hydroxy-2,3,4,5-tetrahydrodipicolinate. L-Aspartate 4-semialdehyde + Pyruvate <=> (2S,4S)-4-Hydroxy-2,3,4,5-tetrahydrodipicolinate + H2O (R10147, EC 4.3.3.7). Catalysed by 4-hydroxy-tetrahydrodipicolinate synthase: dapA (K6T13_06990).
* 3-Hydroxypimeloyl-CoA <=> 3-Oxopimeloyl-CoA. 3-Hydroxypimeloyl-CoA + NAD+ <=> 3-Oxopimeloyl-CoA + NADH + H+ (R05305, EC 1.1.1.35). Catalysed by 3-hydroxyacyl-CoA dehydrogenase / enoyl-CoA hydratase / 3-hydroxybutyryl-CoA epimerase: K6T13_16635.
* Xanthine <=> Urate. Xanthine + NAD+ + H2O <=> Urate + NADH + H+ (R02103, EC 1.17.1.4). Catalysed by xanthine dehydrogenase small subunit: K6T13_03990; xanthine dehydrogenase large subunit: K6T13_03995.
* Urate <=> 5-Hydroxyisourate. Urate + Oxygen + H2O <=> 5-Hydroxyisourate + Hydrogen peroxide (R02106, EC 1.7.3.3). Catalysed by urate oxidase: pucL (K6T13_03965).
* 5-Hydroxyisourate <=> 5-Hydroxy-2-oxo-4-ureido-2,5-dihydro-1H-imidazole-5-carboxylate. 5-Hydroxyisourate + H2O <=> 5-Hydroxy-2-oxo-4-ureido-2,5-dihydro-1H-imidazole-5-carboxylate (R06601, EC 3.5.2.17). Catalysed by 5-hydroxyisourate hydrolase: uraH (K6T13_03975).
* 5-Hydroxy-2-oxo-4-ureido-2,5-dihydro-1H-imidazole-5-carboxylate <=> (S)-Allantoin. 5-Hydroxy-2-oxo-4-ureido-2,5-dihydro-1H-imidazole-5-carboxylate <=> (S)-Allantoin + CO2 (R06604, EC 4.1.1.97). Catalysed by 2-oxo-4-hydroxy-4-carboxy-5-ureidoimidazoline decarboxylase: uraD (K6T13_03970).
* (S)-Allantoin <=> Allantoate. (S)-Allantoin + H2O <=> Allantoate (R02425, EC 3.5.2.5). Catalysed by allantoinase: allB (K6T13_03980).
* Ammonia <=> L-Glutamine. ATP + L-Glutamate + Ammonia <=> ADP + Orthophosphate + L-Glutamine (R00253, EC 6.3.1.2). Catalysed by glutamine synthetase: K6T13_06785, glnA (K6T13_06860), K6T13_12600.
* (S)-Ureidoglycine <=> (S)-Ureidoglycolate. (S)-Ureidoglycine + H2O <=> (S)-Ureidoglycolate + Ammonia (R05554, EC 3.5.3.26). Catalysed by (S)-ureidoglycine aminohydrolase: K6T13_03985.
* 1,3,7-Trimethyluric acid <=> 3,6,8-Trimethylallantoin. 1,3,7-Trimethyluric acid + Oxygen + 2 H2O <=> 3,6,8-Trimethylallantoin + CO2 + Hydrogen peroxide (R07981, EC 1.7.3.3). Catalysed by urate oxidase: pucL.
* Acrylic acid <=> Acrylamide. Acrylic acid + Ammonia <=> Acrylamide + H2O (R05551, EC 3.5.1.4). Catalysed by amidase: K6T13_02140, K6T13_05180, K6T13_13355.
* 3'-Phosphoadenylyl sulfate <=> Adenylyl sulfate. 3'-Phosphoadenylyl sulfate + H2O <=> Adenylyl sulfate + Orthophosphate (R00508, EC 3.1.3.7). Catalysed by 3'(2'), 5'-bisphosphate nucleotidase: K6T13_03660.
* O-Succinyl-L-homoserine + Hydrogen sulfide <=> L-Homocysteine + Succinate (R01288, EC 2.5.1.48). Catalysed by cystathionine gamma-synthase: K6T13_11855, K6T13_13895.
* Hydrogen sulfide <=> Polysulfide. n Hydrogen sulfide + n Quinone <=> Polysulfide + n Hydroquinone (R10152, EC 1.8.5.4). Catalysed by sulfide:quinone oxidoreductase: K6T13_06825.
* Thiosulfate <=> Sulfite. Thiosulfate + Cyanide ion <=> Sulfite + Thiocyanate (R01931, EC 2.8.1.1). Catalysed by thiosulfate/3-mercaptopyruvate sulfurtransferase: K6T13_10085, K6T13_15265.
* Carbamoyl phosphate <=> Ammonia + CO2. ATP + Ammonia + HCO3- <=> ADP + Carbamoyl phosphate + H2O (R00150, EC 2.7.2.2). Catalysed by carbamate kinase: K6T13_05235.
* D-Glucose 1-phosphate <=> UDP-glucose. UTP + D-Glucose 1-phosphate <=> Diphosphate + UDP-glucose (R00289, EC 2.7.7.9). Catalysed by UTP--glucose-1-phosphate uridylyltransferase: K6T13_02515.
* O-Phospho-L-serine <=> L-Serine. O-Phospho-L-serine + H2O <=> L-Serine + Orthophosphate (R00582, EC 3.1.3.3). Catalysed by phosphoserine phosphatase: serB (K6T13_08800).
* D-Fructose 1-phosphate <=> Glycerone phosphate. D-Fructose 1-phosphate <=> Glycerone phosphate + D-Glyceraldehyde (R02568, EC 4.1.2.13). Catalysed by fructose-bisphosphate aldolase, class II: K6T13_14145, fbaA.
* beta-D-Glucose <=> beta-D-Glucose 6-phosphate. ATP + beta-D-Glucose <=> ADP + beta-D-Glucose 6-phosphate (R01600, EC 2.7.1.2). Catalysed by glucokinase: K6T13_10905, K6T13_10910, K6T13_14130.
* alpha-D-Glucose <=> alpha-D-Glucose 6-phosphate. ATP + alpha-D-Glucose <=> ADP + alpha-D-Glucose 6-phosphate (R01786, EC 2.7.1.2). Catalysed by glucokinase: K6T13_10905, K6T13_10910, K6T13_14130.
* D-Glucose 1-phosphate <=> alpha-D-Glucose 6-phosphate (R00959, EC 5.4.2.2). Catalysed by phosphoglucomutase: pgm (K6T13_16160).
* Butanoyl-CoA <=> Crotonoyl-CoA. Butanoyl-CoA + NADP+ <=> Crotonoyl-CoA + NADPH + H+ (R09738, EC 1.3.1.86). Catalysed by crotonyl-CoA reductase: ccrA (K6T13_05955).
* Benzoyl phosphate <=> Benzoate. Benzoyl phosphate + H2O <=> Benzoate + Orthophosphate (R01421, EC 3.6.1.7). Catalysed by acylphosphatase: K6T13_16935.
* Cholesterol <=> Cholest-4-en-3-one. Cholesterol + Oxygen <=> Cholest-4-en-3-one + Hydrogen peroxide (R01459, EC 1.1.3.6). Catalysed by cholesterol oxidase: K6T13_03950.
* Pyridoxamine <=> Pyridoxal. Pyridoxamine + H2O + Oxygen <=> Pyridoxal + Ammonia + Hydrogen peroxide (R01710, EC 1.4.3.5). Catalysed by pyridoxamine 5'-phosphate oxidase: pdxH (K6T13_02420).
* Pyridoxine <=> Pyridoxal. Pyridoxine + Oxygen <=> Pyridoxal + Hydrogen peroxide (R01711, EC 1.4.3.5). Catalysed by pyridoxamine 5'-phosphate oxidase: pdxH.
* L-Homoserine <=> O-Phospho-L-homoserine. ATP + L-Homoserine <=> ADP + O-Phospho-L-homoserine (R01771, EC 2.7.1.39). Catalysed by homoserine kinase: thrB (K6T13_05755).
* O-Phospho-L-homoserine <=> L-Threonine. O-Phospho-L-homoserine + H2O <=> L-Threonine + Orthophosphate (R01466, EC 4.2.3.1). Catalysed by threonine synthase: thrC (K6T13_05750), thrC (K6T13_14770).
* L-Threonine <=> Glycine. L-Threonine <=> Glycine + Acetaldehyde (R00751, EC 4.1.2.48). Catalysed by threonine aldolase: K6T13_10820.
* L-Homoserine <=> L-Aspartate 4-semialdehyde. L-Homoserine + NAD+ <=> L-Aspartate 4-semialdehyde + NADH + H+ (R01773, EC 1.1.1.3). Catalysed by homoserine dehydrogenase: K6T13_05745.
* L-Homoserine <=> L-Aspartate 4-semialdehyde. L-Homoserine + NADP+ <=> L-Aspartate 4-semialdehyde + NADPH + H+ (R01775, EC 1.1.1.3). Catalysed by homoserine dehydrogenase: K6T13_05745.
* N-Succinyl-LL-2,6-diaminoheptanedioate <=> LL-2,6-Diaminoheptanedioate. N-Succinyl-LL-2,6-diaminoheptanedioate + H2O <=> Succinate + LL-2,6-Diaminoheptanedioate (R02734, EC 3.5.1.18). Catalysed by succinyl-diaminopimelate desuccinylase: dapE (K6T13_13495).
* LL-2,6-Diaminoheptanedioate <=> meso-2,6-Diaminoheptanedioate (R02735, EC 5.1.1.7). Catalysed by diaminopimelate epimerase: dapF (K6T13_02855).
* meso-2,6-Diaminoheptanedioate <=> L-Lysine. meso-2,6-Diaminoheptanedioate <=> L-Lysine + CO2 (R00451, EC 4.1.1.20). Catalysed by diaminopimelate decarboxylase: lysA (K6T13_05740).
* D-Fructose <=> D-Fructose 1-phosphate. Protein N(pi)-phospho-L-histidine + D-Fructose <=> Protein histidine + D-Fructose 1-phosphate (R03232, EC 2.7.1.202). Catalysed by fructose PTS system EIIBC or EIIC component: K6T13_11315.
* D-Allose 6-phosphate <=> D-Allulose 6-phosphate (R09030, EC 5.3.1.6). Catalysed by ribose 5-phosphate isomerase B: K6T13_12490.
* 3-Hydroxy-3-(4-methylpent-3-en-1-yl)glutaryl-CoA <=> 7-Methyl-3-oxo-6-octenoyl-CoA. 3-Hydroxy-3-(4-methylpent-3-en-1-yl)glutaryl-CoA <=> 7-Methyl-3-oxo-6-octenoyl-CoA + Acetate (R08090, EC 4.1.3.4). Catalysed by hydroxymethylglutaryl-CoA lyase: K6T13_00495.
* (2E)-5-Methylhexa-2,4-dienoyl-CoA <=> 3-Hydroxy-5-methylhex-4-enoyl-CoA. (2E)-5-Methylhexa-2,4-dienoyl-CoA + H2O <=> 3-Hydroxy-5-methylhex-4-enoyl-CoA (R08093, EC 4.2.1.17). Catalysed by enoyl-CoA hydratase: K6T13_05310, K6T13_06050; 3-hydroxyacyl-CoA dehydrogenase / enoyl-CoA hydratase / 3-hydroxybutyryl-CoA epimerase: K6T13_16635.
* 3-Hydroxy-5-methylhex-4-enoyl-CoA <=> 5-Methyl-3-oxo-4-hexenoyl-CoA. 3-Hydroxy-5-methylhex-4-enoyl-CoA + NAD+ <=> 5-Methyl-3-oxo-4-hexenoyl-CoA + NADH + H+ (R08094, EC 1.1.1.35). Catalysed by 3-hydroxyacyl-CoA dehydrogenase / enoyl-CoA hydratase / 3-hydroxybutyryl-CoA epimerase: K6T13_16635.
* O-Phospho-L-serine <=> 3-Phosphonooxypyruvate. O-Phospho-L-serine + 2-Oxoglutarate <=> 3-Phosphonooxypyruvate + L-Glutamate (R04173, EC 2.6.1.52). Catalysed by phosphoserine aminotransferase: serC (K6T13_02375).
* 2,3,4,5-Tetrahydrodipicolinate <=> (2S,4S)-4-Hydroxy-2,3,4,5-tetrahydrodipicolinate. 2,3,4,5-Tetrahydrodipicolinate + NAD+ + H2O <=> (2S,4S)-4-Hydroxy-2,3,4,5-tetrahydrodipicolinate + NADH + H+ (R04198, EC 1.17.1.8). Catalysed by 4-hydroxy-tetrahydrodipicolinate reductase: dapB (K6T13_11225).
* 2,3,4,5-Tetrahydrodipicolinate <=> (2S,4S)-4-Hydroxy-2,3,4,5-tetrahydrodipicolinate. 2,3,4,5-Tetrahydrodipicolinate + NADP+ + H2O <=> (2S,4S)-4-Hydroxy-2,3,4,5-tetrahydrodipicolinate + NADPH + H+ (R04199, EC 1.17.1.8). Catalysed by 4-hydroxy-tetrahydrodipicolinate reductase: dapB.
* 2,3,4,5-Tetrahydrodipicolinate <=> N-Succinyl-2-L-amino-6-oxoheptanedioate. Succinyl-CoA + 2,3,4,5-Tetrahydrodipicolinate + H2O <=> CoA + N-Succinyl-2-L-amino-6-oxoheptanedioate (R04365, EC 2.3.1.117). Catalysed by 2,3,4,5-tetrahydropyridine-2,6-dicarboxylate N-succinyltransferase: dapD (K6T13_13510).
* N-Succinyl-LL-2,6-diaminoheptanedioate <=> N-Succinyl-2-L-amino-6-oxoheptanedioate. N-Succinyl-LL-2,6-diaminoheptanedioate + 2-Oxoglutarate <=> N-Succinyl-2-L-amino-6-oxoheptanedioate + L-Glutamate (R04475, EC 2.6.1.17). Catalysed by acetylornithine/N-succinyldiaminopimelate aminotransferase: K6T13_07935; N-succinyldiaminopimelate aminotransferase: K6T13_15735.
* 1,2-Dichloroethane <=> 2-Chloroethanol. 1,2-Dichloroethane + H2O <=> 2-Chloroethanol + Hydrochloric acid (R05284, EC 3.8.1.5). Catalysed by haloalkane dehalogenase: K6T13_03275.
* Chloroacetaldehyde <=> Chloroacetic acid. Chloroacetaldehyde + NAD+ + H2O <=> Chloroacetic acid + NADH + H+ (R05286, EC 1.2.1.3). Catalysed by aldehyde dehydrogenase (NAD+): K6T13_04415.
* Chloroacetic acid <=> Glycolate. Chloroacetic acid + H2O <=> Glycolate + Hydrochloric acid (R05287, EC 3.8.1.2). Catalysed by 2-haloacid dehalogenase: K6T13_00475, K6T13_16805.
* trans-1,3-Dichloropropene <=> trans-3-Chloro-2-propene-1-ol. trans-1,3-Dichloropropene + H2O <=> trans-3-Chloro-2-propene-1-ol + Hydrochloric acid (R05367, EC 3.8.1.5). Catalysed by haloalkane dehalogenase: K6T13_03275.
* trans-3-Chloroallyl aldehyde <=> trans-3-Chloroacrylic acid. trans-3-Chloroallyl aldehyde + H2O <=> trans-3-Chloroacrylic acid + 2 H+ (R05237, EC 1.2.1.3). Catalysed by aldehyde dehydrogenase (NAD+): K6T13_04415.
* cis-1,3-Dichloropropene <=> cis-3-Chloro-2-propene-1-ol. cis-1,3-Dichloropropene + H2O <=> cis-3-Chloro-2-propene-1-ol + Hydrochloric acid (R05368, EC 3.8.1.5). Catalysed by haloalkane dehalogenase: K6T13_03275.
* cis-3-Chloroallyl aldehyde <=> cis-3-Chloroacrylic acid. cis-3-Chloroallyl aldehyde + H2O <=> cis-3-Chloroacrylic acid + 2 H+ (R05238, EC 1.2.1.3). Catalysed by aldehyde dehydrogenase (NAD+): K6T13_04415.
* 1,3,4,6-Tetrachloro-1,4-cyclohexadiene <=> 2,4,5-Trichloro-2,5-cyclohexadiene-1-ol. 1,3,4,6-Tetrachloro-1,4-cyclohexadiene + H2O <=> 2,4,5-Trichloro-2,5-cyclohexadiene-1-ol + Hydrochloric acid (R05369, EC 3.8.1.5). Catalysed by haloalkane dehalogenase: K6T13_03275.
* 2,4,5-Trichloro-2,5-cyclohexadiene-1-ol <=> 2,5-Dichloro-2,5-cyclohexadiene-1,4-diol. 2,4,5-Trichloro-2,5-cyclohexadiene-1-ol + H2O <=> 2,5-Dichloro-2,5-cyclohexadiene-1,4-diol + Hydrochloric acid (R05370, EC 3.8.1.5). Catalysed by haloalkane dehalogenase: K6T13_03275.
* Phenylpropanoate <=> cis-3-(Carboxy-ethyl)-3,5-cyclo-hexadiene-1,2-diol. Phenylpropanoate + Oxygen + NADH + H+ <=> cis-3-(Carboxy-ethyl)-3,5-cyclo-hexadiene-1,2-diol + NAD+ (R06782, EC 1.14.12.19). Catalysed by 3-phenylpropionate/trans-cinnamate dioxygenase ferredoxin reductase component: K6T13_09675, K6T13_10850; 3-phenylpropionate/trans-cinnamate dioxygenase ferredoxin component: K6T13_08625.
* 2-Phenylacetamide <=> Phenylacetic acid. 2-Phenylacetamide + H2O <=> Phenylacetic acid + Ammonia (R02540, EC 3.5.1.4). Catalysed by amidase: K6T13_02140, K6T13_05180, K6T13_13355.
* beta-1,2,3,4,5,6-Hexachlorocyclohexane <=> beta-2,3,4,5,6-Pentachlorocyclohexanol. beta-1,2,3,4,5,6-Hexachlorocyclohexane + H2O <=> beta-2,3,4,5,6-Pentachlorocyclohexanol + Hydrochloric acid (R07669, EC 3.8.1.5). Catalysed by haloalkane dehalogenase: K6T13_03275.
* beta-2,3,4,5,6-Pentachlorocyclohexanol <=> beta-2,3,5,6-Tetrachloro-1,4-cyclohexanediol. beta-2,3,4,5,6-Pentachlorocyclohexanol + H2O <=> beta-2,3,5,6-Tetrachloro-1,4-cyclohexanediol + Hydrochloric acid (R07670, EC 3.8.1.5). Catalysed by haloalkane dehalogenase: K6T13_03275.
* Thiobenzamide <=> Thiobenzamide S-oxide. Thiobenzamide + Oxygen + NADPH + H+ <=> Thiobenzamide S-oxide + NADP+ + H2O (R07836, EC 1.14.13.-). Catalysed by monooxygenase: K6T13_16680.
* Thiobenzamide S-oxide <=> Thiobenzamide S,S-dioxide. Thiobenzamide S-oxide + NADPH + H+ + Oxygen <=> Thiobenzamide S,S-dioxide + NADP+ + H2O (R07837, EC 1.14.13.-). Catalysed by monooxygenase: K6T13_16680.
* Benzamide <=> Benzoate. Benzamide + H2O <=> Benzoate + Ammonia (R05590, EC 3.5.1.4). Catalysed by amidase: K6T13_02140, K6T13_05180, K6T13_13355.
* Methanesulfonic acid <=> Sulfite. Methanesulfonic acid + Reduced FMN + Oxygen <=> FMN + Sulfite + H2O + Formaldehyde (R10206, EC 1.14.14.34, 1.14.14.5). Catalysed by FMN reductase: K6T13_16855.
* (2E)-3-[(3aS,4S,5R,7aS)-5-Hydroxy-7a-methyl-1-oxooctahydro-1H-inden-4-yl]prop-2-enoyl-CoA <=> 3-[(3aS,4S,5R,7aS)-5-Hydroxy-7a-methyl-1-oxooctahydro-1H-inden-4-yl]-3-hydroxypropanoyl-CoA. (2E)-3-[(3aS,4S,5R,7aS)-5-Hydroxy-7a-methyl-1-oxooctahydro-1H-inden-4-yl]prop-2-enoyl-CoA + H2O <=> 3-[(3aS,4S,5R,7aS)-5-Hydroxy-7a-methyl-1-oxooctahydro-1H-inden-4-yl]-3-hydroxypropanoyl-CoA (R13477, EC 4.2.1.-). Catalysed by enoyl-CoA hydratase: K6T13_04380.

Other genes on the map
* K6T13_16690: CoA transferase [K01796; EC 5.1.99.4]
* K6T13_09685: 2Fe-2S iron-sulfur cluster binding domain-containing protein [K04755]

Modules complete in this genome
* Pentose phosphate pathway (Pentose phosphate cycle) (M00004)
* Pentose phosphate pathway, oxidative phase, glucose-6P => ribulose-5P (M00006)
* Pentose phosphate pathway, non-oxidative phase, fructose-6P => ribose-5P (M00007)

Related pathways
* Glycolysis / Gluconeogenesis; Citrate cycle (TCA cycle); Pentose phosphate pathway; Fructose and mannose metabolism; Ascorbate and aldarate metabolism; Purine metabolism; Glycine, serine and threonine metabolism; Lysine biosynthesis; Lysine degradation; Tyrosine metabolism; Phenylalanine metabolism; Chlorocyclohexane and chlorobenzene degradation; Benzoate degradation; Inositol phosphate metabolism; Pyruvate metabolism; Chloroalkane and chloroalkene degradation; Aminobenzoate degradation; Glyoxylate and dicarboxylate metabolism; Styrene degradation; Methane metabolism; Carbon fixation by Calvin cycle; Other carbon fixation pathways; Vitamin B6 metabolism; Nicotinate and nicotinamide metabolism; Pinene, camphor and geraniol degradation; Nitrogen metabolism; Sulfur metabolism; Caprolactam degradation; Steroid degradation
